Lactobacillus iners LEAF 3008A-a (Tjmoutinho/Lactobacillus): Glycolysis / Gluconeogenesis
Organism: Lactobacillus iners
13 reactions and 16 genes.
The model file names no subsystems; reactions are grouped by the subsystem or pathway that their identifiers have in BiGG, VMH, KEGG or MetaCyc, so a group may be only a fragment of its pathway.

reaction | equation | compartment | EC | gene rule | PMID
ITP:oxaloacetate carboxy-lyase (adding ITP; phosphoenolpyruvate-forming) | Oxaloacetate + ITP <=> CO2 + Phosphoenolpyruvate + IDP | cytosol | 4.1.1.32 | 879304_._3_._peg_._839 | -
ATP:pyruvate 2-O-phosphotransferase | ATP + Pyruvate <=> ADP + Phosphoenolpyruvate + H+ | cytosol | 2.7.1.40 | 879304_._3_._peg_._726 | -
2-phospho-D-glycerate hydro-lyase (phosphoenolpyruvate-forming) | 2-Phospho-D-glycerate <=> H2O + Phosphoenolpyruvate | cytosol | 4.2.1.11 | 879304_._3_._peg_._1088 or 879304_._3_._peg_._145 | -
D-Glyceraldehyde-3-phosphate:NAD+ oxidoreductase(phosphorylating) | NAD + Phosphate + Glyceraldehyde3-phosphate <=> NADH + H+ + 1,3-Bisphospho-D-glycerate | cytosol | 1.2.1.12, 1.2.1.59 | 879304_._3_._peg_._148 | -
ATP:3-phospho-D-glycerate 1-phosphotransferase | ATP + 3-Phosphoglycerate <=> ADP + 1,3-Bisphospho-D-glycerate | cytosol | 2.7.2.3 | 879304_._3_._peg_._147 | -
GTP:oxaloacetate carboxy-lyase (adding GTP;phosphoenolpyruvate-forming) | Oxaloacetate + GTP => CO2 + GDP + Phosphoenolpyruvate | cytosol | 4.1.1.32 | 879304_._3_._peg_._839 | -
(S)-Lactate:NAD+ oxidoreductase | NAD + L-Lactate <=> NADH + Pyruvate + H+ | cytosol | 1.1.1.27 | (879304_._3_._peg_._126 or 879304_._3_._peg_._855) or (879304_._3_._peg_._126 or 879304_._3_._peg_._855) | -
D-glyceraldehyde-3-phosphate aldose-ketose-isomerase | Glyceraldehyde3-phosphate <=> Glycerone-phosphate | cytosol | 5.3.1.1 | 879304_._3_._peg_._146 | -
2-Phospho-D-glycerate 2,3-phosphomutase | 2-Phospho-D-glycerate <=> 3-Phosphoglycerate | cytosol | 5.4.2.1, 5.4.2.11, 5.4.2.12 | 879304_._3_._peg_._291 or 879304_._3_._peg_._405 or 879304_._3_._peg_._896 | -
Ethanol:NAD+ oxidoreductase | NAD + Ethanol <=> NADH + H+ + Acetaldehyde | cytosol | 1.1.1.1, 1.1.1.71 | 879304_._3_._peg_._658 or 879304_._3_._peg_._658 | -
alpha-D-Glucose 1-phosphate 1,6-phosphomutase | Glucose-1-phosphate <=> D-glucose-6-phosphate | cytosol | 5.4.2.2, 5.4.2.5 | 879304_._3_._peg_._158 or 879304_._3_._peg_._378 | -
alpha-D-Glucose 6-phosphate ketol-isomerase | D-glucose-6-phosphate <=> beta-D-Glucose 6-phosphate | cytosol | 5.1.3.15, 5.3.1.9 | 879304_._3_._peg_._983 | -
beta-D-Glucose 6-phosphate ketol-isomerase | beta-D-Glucose 6-phosphate <=> D-fructose-6-phosphate | cytosol | 5.3.1.9 | 879304_._3_._peg_._983 | -